Pathway: Nicotinate and nicotinamide metabolism - Chitinophaga sp. 180180018-2
KEGG pathway chii00760
Organism: Chitinophaga sp. 180180018-2 (Prokaryotes > Bacteria > Bacteroidota > Chitinophaga)
Derived from the reference map by orthology, which does not show that the pathway is active here.
Only part of this genome's gene assignments is listed here.
Class: Metabolism > Metabolism of cofactors and vitamins

NAD biosynthesis, aspartate => quinolinate => NAD (module M00115, partly present)
(1) L-Aspartate => Iminoaspartate. Reaction R00481 or R07410 or R07407.
(2) Iminoaspartate => Quinolinate. Quinolinate + 2 H2O + Orthophosphate <=> Iminoaspartate + Glycerone phosphate (R04292, EC 2.5.1.72). Catalysed by quinolinate synthase: nadA (UNH65_30015).
(3) Quinolinate => Nicotinate D-ribonucleotide. Nicotinate D-ribonucleotide + Diphosphate + CO2 <=> Quinolinate + 5-Phospho-alpha-D-ribose 1-diphosphate (R03348, EC 2.4.2.19). Catalysed by nicotinate-nucleotide pyrophosphorylase (carboxylating): nadC (UNH65_11690), nadC (UNH65_31540).
(4) Nicotinate D-ribonucleotide <=> Deamino-NAD+. ATP + Nicotinate D-ribonucleotide <=> Diphosphate + Deamino-NAD+ (R03005, EC 2.7.7.18). Catalysed by nicotinate-nucleotide adenylyltransferase: nadD (UNH65_29770).
(5) Deamino-NAD+ => NAD+. Reaction R00189 or R00257.

Further reactions
- Nicotinate D-ribonucleotide => Nicotinate D-ribonucleoside. Nicotinate D-ribonucleotide + H2O <=> Nicotinate D-ribonucleoside + Orthophosphate (R03346, EC 3.1.3.5). Catalysed by 5'/3'-nucleotidase: surE (UNH65_00830).
- Nicotinamide D-ribonucleotide <=> NAD+. ATP + Nicotinamide D-ribonucleotide <=> Diphosphate + NAD+ (R00137, EC 2.7.7.18). Catalysed by nicotinate-nucleotide adenylyltransferase: nadD.
- Nicotinamide D-ribonucleotide => Nicotinamide-beta-riboside. Nicotinamide D-ribonucleotide + H2O <=> Nicotinamide-beta-riboside + Orthophosphate (R02323, EC 3.1.3.5). Catalysed by 5'/3'-nucleotidase: surE.
